Cardiolipin Biosynthesis CL(15:0/16:0/i-21:0/23:0) (SMP0204899)

Organism: Homo sapiens
Category: Metabolic

Summary:
Cardiolipin (CL) is an important component of the inner mitochondrial membrane where it constitutes about 20% of the total lipid composition. It is essential for the optimal function of numerous enzymes that are involved in mitochondrial energy metabolism (Wikipedia). Cardiolipin biosynthesis occurs mainly in the mitochondria, but there also exists an alternative synthesis route for CDP-diacylglycerol that takes place in the endoplasmic reticulum. This second route may supplement this pathway. All membrane-localized enzymes are coloured dark green in the image. First, dihydroxyacetone phosphate (or glycerone phosphate) from glycolysis is used by the cytosolic enzyme glycerol-3-phosphate dehydrogenase [NAD(+)] to synthesize sn-glycerol 3-phosphate. Second, the mitochondrial outer membrane enzyme glycerol-3-phosphate acyltransferase esterifies an acyl-group to the sn-1 position of sn-glycerol 3-phosphate to form 1-acyl-sn-glycerol 3-phosphate (lysophosphatidic acid or LPA). Third, the enzyme 1-acyl-sn-glycerol-3-phosphate acyltransferase converts LPA into phosphatidic acid (PA or 1,2-diacyl-sn-glycerol 3-phosphate) by esterifying an acyl-group to the sn-2 position of the glycerol backbone. PA is then transferred to the inner mitochondrial membrane to continue cardiolipin synthesis. Fourth, magnesium-dependent phosphatidate cytidylyltransferase catalyzes the conversion of PA into CDP-diacylglycerol. Fifth, CDP-diacylglycerol--glycerol-3-phosphate 3-phosphatidyltransferase synthesizes phosphatidylglycerophosphate (PGP). Sixth, phosphatidylglycerophosphatase and protein-tyrosine phosphatase dephosphorylates PGP to form phosphatidylglycerol (PG). Last, cardiolipin synthase catalyzes the synthesis of cardiolipin by transferring a phosphatidyl group from a second CDP-diacylglycerol to PG. It requires a divalent metal cation cofactor.

References:
PMID 16678169, PMID 21173190, PMID 22409430, PMID 18238778, PMID 24549054, PMID 7772607, PMID 14702039, PMID 17974005